One subsystem of 1899017.0 (lanl/friendlyNets), a genome-scale metabolic model of Candidatus Melainabacteria bacterium MEL.A1: 4 reactions and 1 gene.
The model file names no subsystems; reactions are grouped by the subsystem or pathway that their identifiers have in BiGG, VMH, KEGG or MetaCyc, so a group may be only a fragment of its pathway.

1. GTP 7,8-8,9-dihydrolase, EC 3.5.4.16
   H2O + GTP => Formate + H+ + 7,8-Dihydroneopterin 3'-triphosphate  (cytosol)
   Genes: AOR39362.1

2. 1,4-dihydroxy-2-naphthoate octaprenyltransferase, EC 2.5.1.74
   1-4-Dihydroxy-2-naphthoate + Farnesylfarnesylgeraniol => CO2 + PPi + 2-Demethylmenaquinol 8  (cytosol)

3. S-adenosylmethione:2-demthylmenaquinole methyltransferase (menaquinone 8), EC 2.1.1.163
   S-Adenosyl-L-methionine + 2-Demethylmenaquinol 8 => S-Adenosyl-homocysteine + H+ + Menaquinol 8  (cytosol)

4. 5-demethylubiquinone-8 methyltransferase, EC 2.1.1.64
   S-Adenosyl-L-methionine + 2-Octaprenyl-3-methyl-5-hydroxy-6-methoxy-1,4-benzoquinone => S-Adenosyl-homocysteine + H+ + Ubiquinol-8  (cytosol)

Subsystem: superpathway of chorismate metabolism